One subsystem of KBase model GCF_000835165.1, a genome-scale metabolic model of Corynebacterium marinum DSM 44953: 15 reactions and 8 genes.
The model file names no subsystems; reactions are grouped by the subsystem or pathway that their identifiers have in BiGG, VMH, KEGG or MetaCyc, so a group may be only a fragment of its pathway.

reaction | equation | compartment | EC | gene rule | PMID
L-Tyrosine:2-oxoglutarate aminotransferase | 2-Oxoglutarate + L-Tyrosine <=> L-Glutamate + p-hydroxyphenylpyruvate | cytosol | 2.6.1.1, 2.6.1.5, 2.6.1.57 | B840_RS00880 and B840_RS08025 | -
Chorismate hydroxymutase | Chorismate <=> Isochorismate | cytosol | 5.4.4.2, 5.4.99.6 | B840_RS05355 | -
2-succinyl-5-enolpyruvyl-6-hydroxy-3-cyclohexene-1-carboxylate synthase | 2-Oxoglutarate + H+ + Isochorismate => CO2 + 2-Succinyl-5-enolpyruvyl-6-hydroxy-3-cyclohexene-1-carboxylate | cytosol | 2.2.1.9 | B840_RS01650 | -
2-succinyl-6-hydroxy-2,4-cyclohexadiene-1-carboxylate synthase | 2-Succinyl-5-enolpyruvyl-6-hydroxy-3-cyclohexene-1-carboxylate => Pyruvate + SHCHC | cytosol | 4.2.99.20 | - | -
(1R,6R)-6-hydroxy-2-succinylcyclohexa-2,4-diene-1-carboxylate hydrolyase (2-succinylbenzoate-forming) | SHCHC => H2O + Succinylbenzoate | cytosol | 4.2.1.113 | B840_RS01640 | -
O-Succinylbenzoate:CoA ligase (AMP-forming) | ATP + CoA + Succinylbenzoate => PPi + AMP + H+ + Succinylbenzoyl-CoA | cytosol | 6.2.1.26 | B840_RS01265 and B840_RS01620 | -
O-Succinylbenzoyl-CoA 1,4-dihydroxy-2-naphthoate-lyase | Succinylbenzoyl-CoA => CoA + 1-4-Dihydroxy-2-naphthoate | cytosol | 4.1.3.36 | B840_RS01630 | -
4-(2-carboxyphenyl)-4-oxobutanoyl-CoA dehydratase (cyclizing) | H+ + Succinylbenzoyl-CoA => H2O + 1,4-Dihydroxy-2-naphthoyl-CoA | cytosol | 4.1.3.36 | B840_RS01630 | -
rxn03397_c0 | S-Adenosyl-L-methionine + 2-Octaprenyl-6-methoxy-1,4-benzoquinone => S-Adenosyl-homocysteine + H+ + 2-Octaprenyl-3-methyl-6-methoxy-1,4-benzoquinone | cytosol | 2.1.1.201 | - | -
2-Octaprenyl-3-methyl-6-methoxy-1,4-benzoquinone ,NADPH2:oxygen oxidoreductase | NADPH + O2 + H+ + 2-Octaprenyl-3-methyl-6-methoxy-1,4-benzoquinone => H2O + NADP + 2-Octaprenyl-3-methyl-5-hydroxy-6-methoxy-1,4-benzoquinone | cytosol | 1.14.13.- | - | -
3-demethylubiquinone-9 3-o-methyltransferase | S-Adenosyl-L-methionine + 2-Octaprenyl-3-methyl-5-hydroxy-6-methoxy-1,4-benzoquinone => S-Adenosyl-homocysteine + H+ + Ubiquinone-8 | cytosol | 2.1.1.64 | - | -
chorismate pyruvate-lyase (4-hydroxybenzoate-forming) | Chorismate => Pyruvate + 4-Hydroxybenzoate | cytosol | 4.1.3.40 | - | -
all-trans-octaprenyl-diphosphate:4-hydroxybenzoate 3-octaprenyltransferase | 4-Hydroxybenzoate + Farnesylfarnesylgeraniol => PPi + H+ + 3-Octaprenyl-4-hydroxybenzoate | cytosol | 2.5.1.-, 2.5.1.39 | - | -
3-octaprenyl-4-hydroxybenzoate carboxy-lyase | H+ + 3-Octaprenyl-4-hydroxybenzoate => CO2 + 2-Octaprenylphenol | cytosol | 4.1.1.- | - | -
S-adenosyl-L-methionine:3-(all-trans-octaprenyl)benzene-1,2-diol 2-O-methyltransferase | S-Adenosyl-L-methionine + 2-Octaprenyl-6-hydroxyphenol => S-Adenosyl-homocysteine + H+ + 2-Octaprenyl-6-methoxyphenol | cytosol | 2.1.1.222 | - | -

Subsystem: Ubiquinone and other terpenoid-quinone biosynthesis